# Cardiolipin Biosynthesis CL(20:2(11Z,14Z)/16:1(9Z)/16:1(9Z)/22:6(4Z,7Z,10Z,13Z,16Z,19Z)) (SMP0220847)

Organism: Homo sapiens
Category: Metabolite Pathway / Metabolic

## Description
Cardiolipin (CL) is an important component of the inner mitochondrial membrane where it constitutes about 20% of the total lipid composition. It is essential for the optimal function of numerous enzymes that are involved in mitochondrial energy metabolism (Wikipedia). Cardiolipin biosynthesis occurs mainly in the mitochondria, but there also exists an alternative synthesis route for CDP-diacylglycerol that takes place in the endoplasmic reticulum. This second route may supplement this pathway. All membrane-localized enzymes are coloured dark green in the image. First, dihydroxyacetone phosphate (or glycerone phosphate) from glycolysis is used by the cytosolic enzyme glycerol-3-phosphate dehydrogenase [NAD(+)] to synthesize sn-glycerol 3-phosphate. Second, the mitochondrial outer membrane enzyme glycerol-3-phosphate acyltransferase esterifies an acyl-group to the sn-1 position of sn-glycerol 3-phosphate to form 1-acyl-sn-glycerol 3-phosphate (lysophosphatidic acid or LPA). Third, the enzyme 1-acyl-sn-glycerol-3-phosphate acyltransferase converts LPA into phosphatidic acid (PA or 1,2-diacyl-sn-glycerol 3-phosphate) by esterifying an acyl-group to the sn-2 position of the glycerol backbone. PA is then transferred to the inner mitochondrial membrane to continue cardiolipin synthesis. Fourth, magnesium-dependent phosphatidate cytidylyltransferase catalyzes the conversion of PA into CDP-diacylglycerol. Fifth, CDP-diacylglycerol--glycerol-3-phosphate 3-phosphatidyltransferase synthesizes phosphatidylglycerophosphate (PGP). Sixth, phosphatidylglycerophosphatase and protein-tyrosine phosphatase dephosphorylates PGP to form phosphatidylglycerol (PG). Last, cardiolipin synthase catalyzes the synthesis of cardiolipin by transferring a phosphatidyl group from a second CDP-diacylglycerol to PG. It requires a divalent metal cation cofactor.

## References
PMID 16678169, PMID 21173190, PMID 22409430, PMID 18238778, PMID 16460752, PMID 24549054, PMID 7772607, PMID 14702039, PMID 17974005